A KEGG organism pathway
Organism: Oryza sativa japonica (Japanese rice) (RAPDB) (Eukaryotes > Plants > Monocots > Grass family)
The steps and any description are KEGG's general ones. This genome's genes are matched to them by orthology.

[Interactions and regulation (reference wiring, genes placed by orthology)]
* Os03g0151900 [RAB5A] group (Os03g0151900 [RAB5A], Os03g0666500 [RAB5A], Os10g0441800 [RAB5A], Os12g0631100 [RAB5A]) binds Os05g0180600 [PIK3C3]/Os08g0307400 [PIK3C3].

[Genes]
* Os02g0738900: Similar to Dynamin 2B (EC 3.6.5.5) (Dynamin-related protein 2B) (Dynamin-like protein 3) [K01528; EC 3.6.5.5]
* Os06g0247800: Similar to Dynamin-like protein (Fragment) [K01528; EC 3.6.5.5]
* Os08g0425100: Dynamin family protein [K01528; EC 3.6.5.5]
* Os04g0530400: contains InterPro domain(s): IPR010989 [K08492]
* Os03g0262900: Vacuolar sorting protein 9 domain containing protein [K20131]
* Os03g0842700: Vacuolar sorting protein 9 domain containing protein [K20131]
* Os03g0151900: Similar to Small GTP-binding protein [K07887]
* Os03g0666500: Similar to Ras-related protein RHA1 [K07887]
* Os10g0441800: Similar to RAB5B [K07887]
* Os12g0631100: Ras small GTPase, Ras type family protein [K07887]
* Os05g0180600: Similar to Phosphatidylinositol 3-kinase, root isoform (EC 2.7.1.137) (PI3- kinase) (PtdIns-3-kinase) (PI3K) (SPI3K-5) [K00914; EC 2.7.1.137]
* Os08g0307400: Similar to Phosphatidylinositol 3-kinase, root isoform (EC 2.7.1.137) (PI3- kinase) (PtdIns-3-kinase) (PI3K) (SPI3K-5) [K00914; EC 2.7.1.137]
* Os02g0175400: Similar to Vacuolar H(+)-ATPase subunit
* Os06g0662000: Similar to Vacuolar H+-ATPase subunit
* Os01g0711000: Similar to Vacuolar ATP synthase subunit
* Os06g0568200: Vacuolar ATPase
* Os05g0593100: Similar to Vacuolar ATP synthase subunit

Name of this pathway: Phagosome - Oryza sativa japonica (Japanese rice) (RAPDB)
KEGG pathway dosa04145
Class: Cellular Processes > Transport and catabolism

Phagocytosis is the process of taking in relatively large particles by a cell, and is a central mechanism in the tissue remodeling, inflammation, and defense against infectious agents. A phagosome is formed when the specific receptors on the phagocyte surface recognize ligands on the particle surface. After formation, nascent phagosomes progressively acquire digestive characteristics. This maturation of phagosomes involves regulated interaction with the other membrane organelles, including recycling endosomes, late endosomes and lysosomes. The fusion of phagosomes and lysosomes releases toxic products that kill most bacteria and degrade them into fragments. However, some bacteria have strategies to escape the bactericidal mechanisms associated with phagocytosis and survive within host phagocytes.
